One subsystem of UTI89 (AuReMe/MeneVal), a genome-scale metabolic model of an organism or community that the file does not name: 5 reactions and 9 genes.

- GlcNAc-1,6-anhMurNAc-L-Ala-γ-D-Glu-DAP-D-Ala + H2O => N-acetyl-β-D-glucosamine-1,6-anhydro-N-acetyl-β-D-muramate + L-alanyl-γ-D-glutamyl-meso-2,6-diaminopimeloyl-D-alanine in the cytosol. N-acetylmuramoyl-L-alanine amidase AmiB precursor, encoded by (UTI89_C4769) or (UTI89_C3218) or (UTI89_C0118) or (UTI89_C2768) or (UTI89_C0870).
- N-acetyl-β-D-glucosamine-1,6-anhydro-N-acetyl-β-D-muramate + H2O => N-acetyl-β-D-glucosamine + 1,6-anhydro-N-acetyl-β-muramate in the cytosol. conserved hypothetical protein, encoded by UTI89_C1235.
- 1,6-anhydro-N-acetyl-β-muramate + ATP + H2O => H+ + N-acetyl-D-muramate 6-phosphate + ADP in the cytosol. ATP:1,6-anhydro-N-acetyl-beta-muramate 6-phosphotransferase, encoded by UTI89_C1831.
- L-alanyl-γ-D-glutamyl-meso-2,6-diaminopimeloyl-D-alanine + H2O => D-alanine + L-alanyl-γ-D-glutamyl-meso-diaminopimelate in the cytosol. muramoyltetrapeptide carboxypeptidase, encoded by UTI89_C1378.
- UDP-N-acetyl-α-D-muramate + ATP + L-alanyl-γ-D-glutamyl-meso-diaminopimelate => H+ + UDP-N-acetyl-α-D-muramoyl-L-alanyl-γ-D-glutamyl-meso-2,6-diaminopimelate + ADP + phosphate in the cytosol. RXN0-2361, encoded by UTI89_C4837.

Genes: UTI89_C4837, UTI89_C1831, UTI89_C4769, UTI89_C3218, UTI89_C0118, UTI89_C2768, UTI89_C0870, UTI89_C1235, UTI89_C1378

Subsystem: peptidoglycan recycling II